One subsystem of Gut microbiome atlas model msp_0906, a genome-scale metabolic model of [Clostridium] sp. 2789STDY5834924 (metagenomic species pangenome msp_0906): 4 reactions.
The model file names no subsystems; reactions are grouped by the subsystem or pathway that their identifiers have in BiGG, VMH, KEGG or MetaCyc, so a group may be only a fragment of its pathway.

- PPi + Biotinyl-5-AMP -> ATP + H+ + BIOT in the cytosol. Biotin:CoA ligase (AMP-forming) (EC 6.2.1.11, 6.3.4.9, 6.3.4.10, 6.3.4.11, 6.3.4.15), no gene assigned.
- ATP + CO2 + 7-8-Diaminononanoate -> ADP + Phosphate + 3 H+ + Dethiobiotin in the cytosol. 7,8-Diaminononanoate:carbon-dioxide cyclo-ligase (EC 6.3.3.3), no gene assigned.
- 7-8-Diaminononanoate + S-Adenosyl-4-methylthio-2-oxobutanoate -> S-Adenosyl-L-methionine + 8-Amino-7-oxononanoate in the cytosol. S-Adenosyl-L-methionine:8-amino-7-oxononanoate aminotransferase (EC 2.6.1.62), no gene assigned.
- Biotinyl-5-AMP + Apo-[carboxylase] -> AMP + Holo-[carboxylase] in the cytosol. Biotinyl-5'-AMP:apo-[carboxylase] ligase (AMP-forming) (EC 6.3.4.9, 6.3.4.10, 6.3.4.11, 6.3.4.15), no gene assigned.

Subsystem: Biotin metabolism